One subsystem of Stanieria-Cyanosphaera (paromita98/RECONSTRUCTION-OF-GENOME-SCALE-METABOLIC-MODEL), a genome-scale metabolic model of Stanieria cyanosphaera: 4 reactions and 1 gene.

reaction | equation | compartment | EC | gene rule | PMID
L-Lysine:2-oxoglutarate 6-aminotransferase | 2-Oxoglutarate + L-Lysine <=> L-Glutamate + 2-Aminoadipate 6-semialdehyde | cytosol | 2.6.1.36 | - | -
L-2-Aminoadipate-6-semialdehyde:NAD+ 6-oxidoreductase | H2O + NAD + 2-Aminoadipate 6-semialdehyde <=> 2 H+ + NADH + L-2-Aminoadipate | cytosol | 1.2.1.31 | NC_019748_1_3010161_3006439 | -
L-2-Aminoadipate-6-semialdehyde:NADP+ 6-oxidoreductase | H2O + NADP + 2-Aminoadipate 6-semialdehyde <=> 2 H+ + NADPH + L-2-Aminoadipate | cytosol | 1.2.1.31 | NC_019748_1_3010161_3006439 | -
L-2-Aminoadipate-6-semialdehyde:NAD(P)+ 6-oxidoreductase | PPi + alpha-Aminoadipoyl-C6-AMP => ATP + L-2-Aminoadipate | cytosol | 1.2.1.31 | NC_019748_1_3010161_3006439 | -

Subsystem: L-lysine degradation VI